One subsystem of Path2Models BMID000000142426, a genome-scale metabolic model of Staphylococcus aureus (strain JKD6008): 5 reactions and 8 genes.
The model assigns no subsystems; reactions are grouped by the KEGG pathway of their KEGG reaction, so a group may be only a fragment of its pathway. Arrows are two-way because the pipeline did not curate directions.

1. L-Alanine:NAD+ oxidoreductase (deaminating), EC 1.4.1.1
   H2O + L-alanine zwitterion + NAD(+) <=> H(+) + NADH(2-) + NH4(+) + pyruvate  (intracellular)
   Genes: SAA6008_01407 or SAA6008_01677

2. L-glutamate:NAD+ oxidoreductase (deaminating), EC 1.4.1.2, 1.4.1.3, 1.4.1.4
   H2O + NAD(+) + L-glutamate <=> H(+) + NADH(2-) + NH4(+) + 2-oxoglutarate  (intracellular)
   Genes: SAA6008_00911 or SAA6008_00475 or SAA6008_00476

3. acetyl-CoA:phosphate acetyltransferase, EC 2.3.1.8
   CoA + acetyl phosphate(2-) <=> acetyl-CoA(4-) + phosphate  (intracellular)
   Genes: SAA6008_00595

4. (5-L-glutamyl)-peptide:taurine 5-glutamyltransferase, EC 2.3.2.2
   taurine + (5-L-Glutamyl)-peptide <=> a peptide + 5-Glutamyl-taurine  (intracellular)
   Genes: SAA6008_00179

5. ATP:acetate phosphotransferase, EC 2.7.2.1, 2.7.2.15
   acetyl phosphate(2-) + ADP <=> acetate + ATP  (intracellular)
   Genes: SAA6008_01679

Subsystem: Taurine and hypotaurine metabolism